One subsystem of The Consensus Genome-Scale Metabolic Model of Yeast (hongzhonglu/digital_cell_course), a genome-scale metabolic model of Saccharomyces cerevisiae S288C: 9 reactions and 7 genes.

1. aldehyde dehydrogenase (tryptophol, NAD), EC 1.1.1.-, 1.1.1.1, 1.1.1.284
   H+ + indol-3-ylacetaldehyde + NADH => NAD + tryptophol  (cytoplasm)
   Genes: ADH5 or SFA1 or ADH1
   Evidence: PMID 12702265

2. aldehyde dehydrogenase (tryptophol, NAD), EC 1.1.1.1
   H+ + indol-3-ylacetaldehyde + NADH => NAD + tryptophol  (mitochondrion)
   Genes: ADH4 or ADH3
   Evidence: PMID 12499363

3. tyrosine transaminase, EC 2.6.1.39, 2.6.1.57
   3-(4-hydroxyphenyl)pyruvate + L-glutamate <=> 2-oxoglutarate + L-tyrosine  (cytoplasm)
   Genes: ARO8
   Evidence: PMID 9491082, 9491083

4. tyrosine transaminase, EC 2.6.1.1
   3-(4-hydroxyphenyl)pyruvate + L-glutamate => 2-oxoglutarate + L-tyrosine  (peroxisome)
   Genes: AAT2

5. acid phosphatase / phosphotransferase
   H2O + O(4)-phospho-L-tyrosine => L-tyrosine + phosphate  (cytoplasm)
   Note: added after the Biolog update (PR #149); rhea:30863;O(4)-phospho-L-tyrosine_P Source

6. 4-Hydroxyphenylpyruvate:oxygen oxidoreductase (hydroxylating,decarboxylating), EC 1.13.11.27
   3-(4-hydroxyphenyl)pyruvate + oxygen => CO2 + homogentisate  (cytoplasm)
   Note: added after the Biolog update (PR #149); rhea:16189;L-tyrosine_N Source

7. Homogentisate:oxygen 1,2-oxidoreductase (decyclizing), EC 1.13.11.5
   oxygen + homogentisate => H+ + 4-maleylacetoacetate  (cytoplasm)
   Note: added after the Biolog update (PR #149); rhea:15449;L-tyrosine_N Source

8. 4-Maleylacetoacetate cis-trans-isomerase, EC 5.2.1.2
   4-maleylacetoacetate => 4-fumarylacetoacetate  (cytoplasm)
   Note: added after the Biolog update (PR #149); rhea:14817;L-tyrosine_N Source

9. 4-fumarylacetoacetate fumarylhydrolase, EC 3.7.1.2
   H2O + 4-fumarylacetoacetate => fumarate + H+ + acetoacetate  (cytoplasm)
   Note: added after the Biolog update (PR #149); rhea:10244;L-tyrosine_N Source

Genes: ADH5, SFA1, ADH1, ADH4, ADH3, ARO8, AAT2

Subsystem: Tyrosine metabolism